tetracenomycin C biosynthesis in an organism or community that the file does not name
Subsystem of filtered-Reactions.tbl (DriesClose/Validation-PaRMMoSaHN), a genome-scale metabolic model of an organism or community that the file does not name. It holds 3 reactions and 1 gene.

- H+ + Malonyl-CoA → CO2 + Acetyl-CoA in the cytosol. malonyl-CoA carboxy-lyase (acetyl-CoA-forming) (EC 4.1.1.9), encoded by MAHDIM_04625.
- Methylmalonyl-CoA → CO2 + Propionyl-CoA in the cytosol. Methylmalonyl-CoA carboxy-lyase (EC 4.1.1.9), encoded by MAHDIM_04625.
- H+ + L-methylmalonyl-CoA → CO2 + Propionyl-CoA in the cytosol. methylmalonyl-CoA carboxy-lyase (EC 4.1.1.9), encoded by MAHDIM_04625.